One subsystem of akk_GCF_000020225.1 (Zhangjyfree/fast-mic-manuscript), a genome-scale metabolic model of an organism or community that the file does not name: 3 reactions and 2 genes.

1. Carbamoyl-phosphate:L-ornithine carbamoyltransferase, EC 2.1.3.3
   Carbamoylphosphate + Ornithine → Phosphate + H+ + Citrulline  (cytosol)
   Genes: NC_010655_1_1764

2. L-glutamate 5-semialdehyde dehydratase (spontaneous)
   L-Glutamate5-semialdehyde → H2O + H+ + 1-Pyrroline-5-carboxylate  (cytosol)

3. proline oxidase, EC 1.5.5.2
   L-Proline + Ubiquinone-8 → H+ + 1-Pyrroline-5-carboxylate + Ubiquinol-8  (cytosol)
   Genes: NC_010655_1_2076

Genes: NC_010655_1_1764, NC_010655_1_2076

Subsystem: PWY-8187